Pathway: Biosynthesis of secondary metabolites - Tetragenococcus halophilus NBRC 12172 (part 2 of 2)
KEGG pathway thl01110
Organism: Tetragenococcus halophilus NBRC 12172 (Prokaryotes > Bacteria > Bacilli > Tetragenococcus)
The steps and any description are KEGG's general ones. This genome's genes are matched to them by orthology.

## Further reactions
- Phylloquinol <=> Phylloquinone. Phylloquinone + NADH + H+ <=> Phylloquinol + NAD+ (R03816, EC 1.6.5.2). Catalysed by NAD(P)H dehydrogenase (quinone): TEH_07840.
- (S)-2-Acetolactate <=> (R)-Acetoin. (S)-2-Acetolactate <=> (R)-Acetoin + CO2 (R02948, EC 4.1.1.5). Catalysed by acetolactate decarboxylase: aldB (TEH_05950).
- L-Valine <=> 3-Methyl-2-oxobutanoic acid. L-Valine + Pyruvate <=> 3-Methyl-2-oxobutanoic acid + L-Alanine (R01215, EC 2.6.1.66). Catalysed by alanine-synthesizing transaminase: TEH_15470.
- 2-Oxoglutarate <=> Succinyl-CoA. 2-Oxoglutarate + CoA + NAD+ <=> Succinyl-CoA + CO2 + NADH + H+ (R08549, EC 1.2.1.105). Catalysed by dihydrolipoyl dehydrogenase: lpd.
- L-Glutamate <=> 2-Oxoglutarate. 2 L-Glutamate + NADP+ <=> L-Glutamine + 2-Oxoglutarate + NADPH + H+ (R00114, EC 1.4.1.13). Catalysed by glutamate synthase (NADPH) small chain: TEH_06420.
- L-Glutamate <=> L-Glutamyl 5-phosphate. ATP + L-Glutamate <=> ADP + L-Glutamyl 5-phosphate (R00239, EC 2.7.2.11). Catalysed by glutamate 5-kinase: proB (TEH_00180).
- 3-Phospho-D-glycerate <=> 3-Phospho-D-glyceroyl phosphate. ATP + 3-Phospho-D-glycerate <=> ADP + 3-Phospho-D-glyceroyl phosphate (R01512, EC 2.7.2.3). Catalysed by phosphoglycerate kinase: pgk (TEH_17740).
- 3-Phospho-D-glycerate <=> 3-Phosphonooxypyruvate. 3-Phospho-D-glycerate + NAD+ <=> 3-Phosphonooxypyruvate + NADH + H+ (R01513, EC 1.1.1.95). Catalysed by D-3-phosphoglycerate dehydrogenase / 2-oxoglutarate reductase: TEH_03050.
- L-Serine <=> Pyruvate. L-Serine <=> Pyruvate + Ammonia (R00220, EC 4.3.1.17). Catalysed by L-serine dehydratase: sdhA (TEH_01920), sdhB (TEH_01930).
- O-Phospho-L-serine <=> 3-Phosphonooxypyruvate. O-Phospho-L-serine + 2-Oxoglutarate <=> 3-Phosphonooxypyruvate + L-Glutamate (R04173, EC 2.6.1.52). Catalysed by phosphoserine aminotransferase: serC (TEH_03040).
- L-Cystathionine <=> L-Homocysteine. L-Cystathionine + H2O <=> L-Homocysteine + Ammonia + Pyruvate (R01286, EC 4.4.1.13). Catalysed by cysteine-S-conjugate beta-lyase: metC (TEH_05980); cysteine-S-conjugate beta-lyase: TEH_20550.
- 2-Oxo-5-methylthiopentanoic acid <=> Homomethionine. 2-Oxo-5-methylthiopentanoic acid + L-Amino acid <=> Homomethionine + 2-Oxo acid (R08622, EC 2.6.1.-). Catalysed by branched-chain amino acid aminotransferase: ilvE.
- D-Glycerate <=> 2-Phospho-D-glycerate. D-Glycerate + ATP <=> 2-Phospho-D-glycerate + ADP (R08572, EC 2.7.1.165). Catalysed by glycerate 2-kinase: garK (TEH_05310), garK (TEH_11440).
- 2-Phospho-D-glycerate <=> Phosphoenolpyruvate. 2-Phospho-D-glycerate <=> Phosphoenolpyruvate + H2O (R00658, EC 4.2.1.11). Catalysed by enolase 1/2/3: eno (TEH_17720).
- 2-Phospho-D-glycerate <=> 3-Phospho-D-glycerate (R01518, EC 5.4.2.11). Catalysed by 2,3-bisphosphoglycerate-dependent phosphoglycerate mutase: gpm (TEH_22910).
- Ammonia <=> Carbamoyl phosphate. ATP + Ammonia + HCO3- <=> ADP + Carbamoyl phosphate + H2O (R00150, EC 2.7.2.2). Catalysed by carbamate kinase: arcC (TEH_01270), TEH_05400, arcC (TEH_06340), arcC (TEH_24890).
- Ammonia <=> L-Glutamine. L-Glutamine + H2O <=> L-Glutamate + Ammonia (R00256, EC 6.3.5.5). Catalysed by carbamoyl-phosphate synthase large subunit: carB; carbamoyl-phosphate synthase small subunit: carA.
- L-Proline <=> (S)-1-Pyrroline-5-carboxylate. L-Proline + NAD+ <=> (S)-1-Pyrroline-5-carboxylate + NADH + H+ (R01248, EC 1.5.1.2). Catalysed by pyrroline-5-carboxylate reductase: proC (TEH_02060).
- L-Proline <=> (S)-1-Pyrroline-5-carboxylate. L-Proline + NADP+ <=> (S)-1-Pyrroline-5-carboxylate + NADPH + H+ (R01251, EC 1.5.1.2). Catalysed by pyrroline-5-carboxylate reductase: proC.
- ATP + Glycerol <=> ADP + sn-Glycerol 3-phosphate (R00847, EC 2.7.1.30). Catalysed by glycerol kinase: glpK (TEH_16540).
- Links Glycerol and Glycerone. Glycerol + NAD+ <=> Glycerone + NADH + H+ (R01034, EC 1.1.1.6). Catalysed by glycerol dehydrogenase: gldA (TEH_04840).
- Links D-Glyceraldehyde and D-Glycerate. D-Glyceraldehyde + NAD+ + H2O <=> D-Glycerate + NADH + H+ (R01752, EC 1.2.1.3). Catalysed by aldehyde dehydrogenase (NAD+): TEH_14240.
- Phosphatidate <=> CDP-diacylglycerol. CTP + Phosphatidate <=> Diphosphate + CDP-diacylglycerol (R01799, EC 2.7.7.41). Catalysed by phosphatidate cytidylyltransferase: cdsA (TEH_19630).
- Phosphatidate <=> 1-Acyl-sn-glycerol 3-phosphate. Phosphatidate + CoA <=> 1-Acyl-sn-glycerol 3-phosphate + Acyl-CoA (R02241, EC 2.3.1.51). Catalysed by 1-acyl-sn-glycerol-3-phosphate acyltransferase: plsC (TEH_06710).
- 1,2-Diacyl-sn-glycerol <=> Phosphatidate. ATP + 1,2-Diacyl-sn-glycerol <=> ADP + Phosphatidate (R02240, EC 2.7.1.107). Catalysed by diacylglycerol kinase (ATP): dgkB (TEH_14630).
- ADP <=> ATP. ATP + NDP <=> ADP + Nucleoside triphosphate (R00331, EC 2.7.4.6). Catalysed by nucleoside-diphosphate kinase: ndk (TEH_00470).
- L-Glutamate 5-semialdehyde <=> L-Glutamyl 5-phosphate. L-Glutamate 5-semialdehyde + Orthophosphate + NADP+ <=> L-Glutamyl 5-phosphate + NADPH + H+ (R03313, EC 1.2.1.41). Catalysed by glutamate-5-semialdehyde dehydrogenase: proA (TEH_00170).
- sn-Glycerol 3-phosphate <=> Glycerone phosphate. sn-Glycerol 3-phosphate + NAD+ <=> Glycerone phosphate + NADH + H+ (R00842, EC 1.1.1.94). Catalysed by glycerol-3-phosphate dehydrogenase (NAD(P)+): gpsA (TEH_17220).
- sn-Glycerol 3-phosphate <=> Glycerone phosphate. sn-Glycerol 3-phosphate + NADP+ <=> Glycerone phosphate + NADPH + H+ (R00844, EC 1.1.1.94). Catalysed by glycerol-3-phosphate dehydrogenase (NAD(P)+): gpsA.
- sn-Glycerol 3-phosphate <=> Glycerone phosphate. sn-Glycerol 3-phosphate + Oxygen <=> Glycerone phosphate + Hydrogen peroxide (R00846, EC 1.1.3.21). Catalysed by alpha-glycerophosphate oxidase: glpO (TEH_16530).
- sn-Glycerol 3-phosphate <=> 1-Acyl-sn-glycerol 3-phosphate. Acyl phosphate + sn-Glycerol 3-phosphate <=> 1-Acyl-sn-glycerol 3-phosphate + Orthophosphate (R12241, EC 2.3.1.275). Catalysed by acyl phosphate:glycerol-3-phosphate acyltransferase: plsY (TEH_15620).
- D-Ribulose 5-phosphate <=> D-Xylulose 5-phosphate (R01529, EC 5.1.3.1). Catalysed by ribulose-phosphate 3-epimerase: TEH_20660, rpe (TEH_25150).
- 2-Polyprenyl-6-methoxy-1,4-benzoquinone <=> 2-Polyprenyl-3-methyl-6-methoxy-1,4-benzoquinone. 2-Polyprenyl-6-methoxy-1,4-benzoquinone + S-Adenosyl-L-methionine <=> 2-Polyprenyl-3-methyl-6-methoxy-1,4-benzoquinone + S-Adenosyl-L-homocysteine (R08774). Catalysed by demethylmenaquinone methyltransferase / 2-methoxy-6-polyprenyl-1,4-benzoquinol methylase: menH.
- D-Fructose 6-phosphate <=> D-Fructose 1,6-bisphosphate. ATP + D-Fructose 6-phosphate <=> ADP + D-Fructose 1,6-bisphosphate (R00756, EC 2.7.1.11). Catalysed by 6-phosphofructokinase 1: pfk (TEH_08970).
- D-Fructose 1,6-bisphosphate <=> Glycerone phosphate + D-Glyceraldehyde 3-phosphate (R01068, EC 4.1.2.13). Catalysed by fructose-bisphosphate aldolase, class II: fba (TEH_09870), TEH_20860.
- D-Glyceraldehyde 3-phosphate <=> Glycerone phosphate (R01015, EC 5.3.1.1). Catalysed by triosephosphate isomerase (TIM): TEH_09990, tpiA (TEH_17730).
- D-Glyceraldehyde 3-phosphate <=> 3-Phospho-D-glyceroyl phosphate. D-Glyceraldehyde 3-phosphate + Orthophosphate + NAD+ <=> 3-Phospho-D-glyceroyl phosphate + NADH + H+ (R01061, EC 1.2.1.12). Catalysed by glyceraldehyde 3-phosphate dehydrogenase (phosphorylating): gap (TEH_17750).
- D-Glyceraldehyde 3-phosphate + D-Fructose 6-phosphate <=> D-Erythrose 4-phosphate + D-Xylulose 5-phosphate. D-Fructose 6-phosphate + D-Glyceraldehyde 3-phosphate <=> D-Erythrose 4-phosphate + D-Xylulose 5-phosphate (R01067, EC 2.2.1.1). Catalysed by transketolase: tkt (TEH_04960), tkt (TEH_11580), tkt (TEH_13450), TEH_18870, TEH_18880.
- D-Glyceraldehyde 3-phosphate + Sedoheptulose 7-phosphate <=> D-Xylulose 5-phosphate + D-Ribose 5-phosphate. Sedoheptulose 7-phosphate + D-Glyceraldehyde 3-phosphate <=> D-Ribose 5-phosphate + D-Xylulose 5-phosphate (R01641, EC 2.2.1.1). Catalysed by transketolase: tkt, TEH_18870, TEH_18880.
- D-Ribose 5-phosphate <=> 5-Phospho-alpha-D-ribose 1-diphosphate. ATP + D-Ribose 5-phosphate <=> AMP + 5-Phospho-alpha-D-ribose 1-diphosphate (R01049, EC 2.7.6.1). Catalysed by ribose-phosphate pyrophosphokinase: prs (TEH_00490), prs (TEH_21380).
- D-Ribose 5-phosphate <=> D-Ribulose 5-phosphate (R01056, EC 5.3.1.6). Catalysed by ribose 5-phosphate isomerase A: rpiA (TEH_22900).
- D-Fructose 6-phosphate <=> D-Fructose 1,6-bisphosphate. D-Fructose 1,6-bisphosphate + H2O <=> D-Fructose 6-phosphate + Orthophosphate (R00762, EC 3.1.3.11). Catalysed by fructose-1,6-bisphosphatase III: fbp (TEH_00130).
- 2-Oxoadipate <=> Glutaryl-CoA. 2-Oxoadipate + CoA + NAD+ <=> Glutaryl-CoA + CO2 + NADH + H+ (R01933, EC 1.2.1.-). Catalysed by dihydrolipoyl dehydrogenase: lpd.
- meso-2,6-Diaminoheptanedioate <=> L-2-Amino-6-oxoheptanedioate. meso-2,6-Diaminoheptanedioate + NADP+ + H2O <=> L-2-Amino-6-oxoheptanedioate + Ammonia + NADPH + H+ (R02755, EC 1.4.1.16). Catalysed by diaminopimelate dehydrogenase: ddh (TEH_03760).
- L-Arginine <=> L-Citrulline. L-Arginine + H2O <=> L-Citrulline + Ammonia (R00552, EC 3.5.3.6). Catalysed by arginine deiminase: arcA (TEH_24910).
- Prephenate <=> 3-(4-Hydroxyphenyl)pyruvate. Prephenate + NAD+ <=> 3-(4-Hydroxyphenyl)pyruvate + CO2 + NADH + H+ (R01728, EC 1.3.1.12). Catalysed by prephenate dehydrogenase: tyrA (TEH_14000).
- Isocitrate <=> 2-Oxoglutarate. Isocitrate + NAD+ <=> 2-Oxoglutarate + CO2 + NADH + H+ (R00709, EC 1.1.1.41). Catalysed by isocitrate dehydrogenase (NAD+): icd (TEH_24000).
- (S)-Malate <=> Fumarate. (S)-Malate <=> Fumarate + H2O (R01082, EC 4.2.1.2). Catalysed by fumarate hydratase, class II: fumC (TEH_05750).
- D-Glucose 1-phosphate <=> alpha-D-Glucose 6-phosphate (R00959, EC 5.4.2.2). Catalysed by phosphoglucomutase: pgm (TEH_17050).
- alpha-D-Glucose 6-phosphate <=> beta-D-Glucose 6-phosphate (R02739, EC 5.3.1.9). Catalysed by glucose-6-phosphate isomerase: pgi (TEH_08200).
- beta-D-Glucose 6-phosphate <=> D-Glucono-1,5-lactone 6-phosphate. beta-D-Glucose 6-phosphate + NADP+ <=> D-Glucono-1,5-lactone 6-phosphate + NADPH + H+ (R02736, EC 1.1.1.363, 1.1.1.49). Catalysed by glucose-6-phosphate 1-dehydrogenase: zwf (TEH_07670).
- D-Glucono-1,5-lactone 6-phosphate <=> 6-Phospho-D-gluconate. D-Glucono-1,5-lactone 6-phosphate + H2O <=> 6-Phospho-D-gluconate (R02035, EC 3.1.1.31). Catalysed by 6-phosphogluconolactonase: pgl (TEH_05550).
- 6-Phospho-D-gluconate <=> D-Ribulose 5-phosphate. 6-Phospho-D-gluconate + NADP+ <=> D-Ribulose 5-phosphate + CO2 + NADPH + H+ (R01528, EC 1.1.1.44). Catalysed by 6-phosphogluconate dehydrogenase: gnd (TEH_09040), TEH_20700.
- 6-Phospho-D-gluconate <=> D-Ribulose 5-phosphate. 6-Phospho-D-gluconate + NAD+ <=> D-Ribulose 5-phosphate + CO2 + NADH + H+ (R10221, EC 1.1.1.343). Catalysed by 6-phosphogluconate dehydrogenase: gnd, TEH_20700.
- beta-D-Glucose 6-phosphate <=> D-Glucono-1,5-lactone 6-phosphate. beta-D-Glucose 6-phosphate + NAD+ <=> D-Glucono-1,5-lactone 6-phosphate + NADH + H+ (R10907, EC 1.1.1.363). Catalysed by glucose-6-phosphate 1-dehydrogenase: zwf.
- alpha-D-Glucose 6-phosphate <=> beta-D-Fructose 6-phosphate (R02740, EC 5.3.1.9). Catalysed by glucose-6-phosphate isomerase: pgi.
- alpha-D-Glucose 6-phosphate <=> D-Fructose 6-phosphate (R13199, EC 5.3.1.9). Catalysed by glucose-6-phosphate isomerase: pgi.
- D-Glucose 1-phosphate <=> D-Glucose 6-phosphate (R08639, EC 5.4.2.2). Catalysed by phosphoglucomutase: pgm.
- D-Glucose 6-phosphate <=> D-Glucose. ATP + D-Glucose <=> ADP + D-Glucose 6-phosphate (R00299, EC 2.7.1.2). Catalysed by glucokinase: glk (TEH_19870).
- D-Gluconic acid <=> 6-Phospho-D-gluconate. ATP + D-Gluconic acid <=> ADP + 6-Phospho-D-gluconate (R01737, EC 2.7.1.12). Catalysed by gluconokinase: gntK (TEH_05800).
- D-Glucose 6-phosphate <=> D-Fructose 6-phosphate (R00771, EC 5.3.1.9). Catalysed by glucose-6-phosphate isomerase: pgi.
- 1D-myo-Inositol 3-phosphate <=> myo-Inositol. 1D-myo-Inositol 3-phosphate + H2O <=> myo-Inositol + Orthophosphate (R01187, EC 3.1.3.25). Catalysed by myo-inositol-1(or 4)-monophosphatase: suhB (TEH_15240).
- myo-Inositol <=> 2,4,6/3,5-Pentahydroxycyclohexanone. myo-Inositol + NAD+ <=> 2,4,6/3,5-Pentahydroxycyclohexanone + NADH + H+ (R01183, EC 1.1.1.18). Catalysed by myo-inositol 2-dehydrogenase / D-chiro-inositol 1-dehydrogenase: idh (TEH_11620).
- Starch <=> Maltose + Dextrin. Starch <=> Dextrin + Maltose (R02112, EC 3.2.1.1, 3.2.1.133). Catalysed by alpha-amylase: amy (TEH_10730); cyclomaltodextrinase / maltogenic alpha-amylase / neopullulanase: TEH_03100.
- Maltodextrin <=> Maltose. Maltodextrin + H2O <=> Maltose (R11262, EC 3.2.1.1, 3.2.1.133). Catalysed by alpha-amylase: amy; cyclomaltodextrinase / maltogenic alpha-amylase / neopullulanase: TEH_03100.
- Aminofructose 6-phosphate <=> Iminoerythrose 4-phosphate. Aminofructose 6-phosphate + D-Ribose 5-phosphate <=> Iminoerythrose 4-phosphate + Sedoheptulose 7-phosphate (R06590, EC 2.2.1.1). Catalysed by transketolase: tkt, TEH_18870, TEH_18880.
- AMP <=> ADP. ATP + AMP <=> 2 ADP (R00127, EC 2.7.4.3). Catalysed by adenylate kinase: adk (TEH_22600).
- IMP <=> Xanthosine 5'-phosphate. IMP + NAD+ + H2O <=> Xanthosine 5'-phosphate + NADH + H+ (R01130, EC 1.1.1.205). Catalysed by IMP dehydrogenase: guaB (TEH_25220).
- Xanthosine 5'-phosphate <=> Xanthine. Xanthosine 5'-phosphate + Diphosphate <=> Xanthine + 5-Phospho-alpha-D-ribose 1-diphosphate (R02142, EC 2.4.2.22, 2.4.2.8). Catalysed by hypoxanthine phosphoribosyltransferase: hpt (TEH_24500); xanthine phosphoribosyltransferase: xpt (TEH_15350).
- Xanthosine <=> Xanthine. Xanthosine + Orthophosphate <=> Xanthine + alpha-D-Ribose 1-phosphate (R02297, EC 2.4.2.1). Catalysed by purine-nucleoside phosphorylase: punA (TEH_22950); purine-nucleoside phosphorylase: deoD (TEH_22940).
- L-Asparagine <=> L-Aspartate. L-Asparagine + H2O <=> L-Aspartate + Ammonia (R00485, EC 3.5.1.1). Catalysed by L-asparaginase: TEH_09540.
- L-Asparagine <=> L-Aspartate. ATP + L-Aspartate + L-Glutamine + H2O <=> AMP + Diphosphate + L-Asparagine + L-Glutamate (R00578, EC 6.3.5.4). Catalysed by asparagine synthase (glutamine-hydrolysing): asnB (TEH_10750).
- (S)-Lactate <=> Pyruvate. (S)-Lactate + NAD+ <=> Pyruvate + NADH + H+ (R00703, EC 1.1.1.27). Catalysed by L-lactate dehydrogenase: TEH_05720, TEH_24380, ldh (TEH_24580).
- Ethanol <=> Acetaldehyde. Ethanol + NAD+ <=> Acetaldehyde + NADH + H+ (R00754, EC 1.1.1.1). Catalysed by alcohol dehydrogenase: TEH_10190; acetaldehyde dehydrogenase / alcohol dehydrogenase: adhE (TEH_21000).
- L-Leucine <=> 4-Methyl-2-oxopentanoate. L-Leucine + 2-Oxoglutarate <=> 4-Methyl-2-oxopentanoate + L-Glutamate (R01090, EC 2.6.1.42). Catalysed by branched-chain amino acid aminotransferase: ilvE.
- alpha-D-Glucose <=> beta-D-Glucose (R01602, EC 5.1.3.3). Catalysed by aldose 1-epimerase: galM (TEH_04400), galM (TEH_04730).
- beta-D-Glucose <=> beta-D-Glucose 6-phosphate. ATP + beta-D-Glucose <=> ADP + beta-D-Glucose 6-phosphate (R01600, EC 2.7.1.2). Catalysed by glucokinase: glk.
- Apo-[acyl-carrier protein] <=> Acyl-carrier protein. CoA + Apo-[acyl-carrier protein] <=> Adenosine 3',5'-bisphosphate + Acyl-carrier protein (R01625, EC 2.7.8.7). Catalysed by holo-[acyl-carrier protein] synthase: acpS (TEH_02020).
- alpha-D-Glucose <=> alpha-D-Glucose 6-phosphate. ATP + alpha-D-Glucose <=> ADP + alpha-D-Glucose 6-phosphate (R01786, EC 2.7.1.2). Catalysed by glucokinase: glk.
- Prunasin <=> Mandelonitrile. Prunasin + H2O <=> Mandelonitrile + D-Glucose (R02558, EC 3.2.1.21). Catalysed by beta-glucosidase: bglB.
- Prunasin <=> Amygdalin. Prunasin + D-Glucose <=> Amygdalin + H2O (R02985, EC 3.2.1.21). Catalysed by beta-glucosidase: bglB.
- Aminoimidazole ribotide <=> 5-Carboxyamino-1-(5-phospho-D-ribosyl)imidazole. ATP + Aminoimidazole ribotide + HCO3- <=> ADP + Orthophosphate + 5-Carboxyamino-1-(5-phospho-D-ribosyl)imidazole (R07404, EC 6.3.4.18). Catalysed by 5-(carboxyamino)imidazole ribonucleotide synthase: purK (TEH_15340).
- 1-(5'-Phosphoribosyl)-5-amino-4-(N-succinocarboxamide)-imidazole <=> 1-(5'-Phosphoribosyl)-5-amino-4-imidazolecarboxamide. 1-(5'-Phosphoribosyl)-5-amino-4-(N-succinocarboxamide)-imidazole <=> Fumarate + 1-(5'-Phosphoribosyl)-5-amino-4-imidazolecarboxamide (R04559, EC 4.3.2.2). Catalysed by adenylosuccinate lyase: purB (TEH_15330).
- N6-Acetyl-LL-2,6-diaminoheptanedioate <=> N-Acetyl-L-2-amino-6-oxopimelate. N6-Acetyl-LL-2,6-diaminoheptanedioate + 2-Oxoglutarate <=> N-Acetyl-L-2-amino-6-oxopimelate + L-Glutamate (R04467, EC 2.6.1.-). Catalysed by aminotransferase: araT (TEH_07790).
- 2-Octaprenyl-6-methoxy-1,4-benzoquinone <=> 2-Octaprenyl-3-methyl-6-methoxy-1,4-benzoquinone. 2-Octaprenyl-6-methoxy-1,4-benzoquinone + S-Adenosyl-L-methionine <=> 2-Octaprenyl-3-methyl-6-methoxy-1,4-benzoquinone + S-Adenosyl-L-homocysteine (R04990). Catalysed by demethylmenaquinone methyltransferase / 2-methoxy-6-polyprenyl-1,4-benzoquinol methylase: menH.
- Links Sinigrin and Sinigrin-6-phosphate. Sinigrin + Protein N(pi)-phospho-L-histidine <=> Sinigrin-6-phosphate + Protein histidine (R13791, EC 2.7.1.-). Catalysed by beta-glucoside PTS system EIICBA component: bglP (TEH_04790), bglP (TEH_05130), TEH_12290, bglP (TEH_20340), bglP (TEH_24050).
- UDP-glucose <=> D-Glucose 1-phosphate. UTP + D-Glucose 1-phosphate <=> Diphosphate + UDP-glucose (R00289, EC 2.7.7.9). Catalysed by UTP--glucose-1-phosphate uridylyltransferase: galU (TEH_17210), galU (TEH_21040).
- D-Fructose <=> D-Fructose 6-phosphate. ATP + D-Fructose <=> ADP + D-Fructose 6-phosphate (R00760, EC 2.7.1.4). Catalysed by fructokinase: scrK (TEH_03000).
- Sucrose <=> D-Fructose. Sucrose + H2O <=> D-Fructose + D-Glucose (R00801, EC 3.2.1.20, 3.2.1.26). Catalysed by alpha-glucosidase: TEH_11970, TEH_12160; beta-fructofuranosidase: scrB (TEH_02990), TEH_12010.
- Prephytoene diphosphate <=> all-trans-Phytoene + Diphosphate (R07270, EC 2.5.1.32). Catalysed by 15-cis-phytoene synthase: TEH_04620.
- Enzyme N6-(dihydrolipoyl)lysine + NAD+ <=> Enzyme N6-(lipoyl)lysine + NADH + H+ (R07618, EC 1.8.1.4). Catalysed by dihydrolipoyl dehydrogenase: lpd.
- Sinigrin-6-phosphate + H2O <=> Allyl isothiocyanate + Sulfate + D-Glucose 6-phosphate (R13792, EC 3.2.1.86). Catalysed by 6-phospho-beta-glucosidase: bglA (TEH_04780), bglA (TEH_05140), bglA (TEH_05910), TEH_07050, bglA (TEH_10930), TEH_11510, TEH_12380, bglA (TEH_17060), bglA (TEH_20330).

## Other genes on the map
- ppdK (TEH_24350): pyruvate phosphate dikinase [K01006; EC 2.7.9.1]
- plsX (TEH_22300): acyl-ACP--phosphate acyltransferase [K03621; EC 2.3.1.274]

## Modules complete in this genome
- Cysteine biosynthesis, serine => cysteine (M00021)
- C10-C20 isoprenoid biosynthesis, bacteria (M00364)
- Threonine biosynthesis, aspartate => homoserine => threonine (M00018)
- Lycopene biosynthesis, geranylgeranyl-PP => lycopene (M00097)
